One subsystem of Escherichia sp. 1_1_43 (cgj-tang/MAMBO_MCMC_run), a genome-scale metabolic model of Escherichia sp.: 72 reactions and 73 genes.
The model file names no subsystems; reactions are grouped by the subsystem or pathway that their identifiers have in BiGG, VMH, KEGG or MetaCyc, so a group may be only a fragment of its pathway.

1. arabinose-5-phosphate isomerase, EC 5.3.1.13
   D-ribulose 5-phosphate(2-) ⇌ D-Arabinose 5-phosphate  (cytosol)
   Genes: 0000000.0.peg.1138 [g16] or 0000000.0.peg.586 [g17]

2. Arbutin 6-phosphate glucohydrolase, EC 3.2.1.86
   Arbutin 6-phosphate + H2O → D-Glucose 6-phosphate + Hydroquinone  (cytosol)
   Genes: 0000000.0.peg.1250 [g13] or 0000000.0.peg.1796 [g14]

3. N-Acetylneuraminate lyase, EC 4.1.3.3
   N-acetylneuraminate → N-acetyl-D-mannosamine + pyruvate  (cytosol)
   Genes: 0000000.0.peg.1163 [g34] or 0000000.0.peg.875 [g35]

4. N-acetyl-D-mannosamine kinase, EC 2.7.1.60
   N-acetyl-D-mannosamine + ATP → N-acetyl-D-mannosamine 6-phosphate(2-) + ADP + H+  (cytosol)
   Genes: 0000000.0.peg.1160 [g73] or 0000000.0.peg.874 [g74]

5. N-acetylmannosamine 6-phosphate epimerase, EC 5.1.3.9
   N-acetyl-D-mannosamine 6-phosphate(2-) ⇌ N-acetyl-D-glucosamine 6-phosphate(2-)  (cytosol)
   Genes: 0000000.0.peg.1161 [g72]

6. 2-dehydro-3-deoxy-6-phosphogalactonate aldolase, EC 4.1.2.21
   2-Dehydro-3-deoxy-D-galactonate 6-phosphate ⇌ Glyceraldehyde 3-phosphate + pyruvate  (cytosol)
   Genes: 0000000.0.peg.1769 [g144]

7. adenosine hydrolase, EC 3.2.2.8
   Adenosine + H2O → Adenine + D-ribose  (cytosol)
   Genes: 0000000.0.peg.106 [g50]

8. ribokinase, EC 2.7.1.15
   ATP + D-ribose → ADP + H+ + alpha-D-Ribose 5-phosphate  (cytosol)
   Genes: 0000000.0.peg.1829 [g159]

9. phosphopentomutase, EC 5.4.2.7
   alpha-D-Ribose 1-phosphate ⇌ alpha-D-Ribose 5-phosphate  (cytosol)
   Genes: 0000000.0.peg.59 [g416]

10. alcohol dehydrogenase (glycerol), EC 1.1.1.1
   D-Glyceraldehyde + H+ + NADH ⇌ Glycerol + NAD+  (cytosol)
   Genes: 0000000.0.peg.1651 [g67] or 0000000.0.peg.549 [g68]

11. Glycerol dehydrogenase, EC 1.1.1.6
   Glycerol + NAD+ → glycerone + H+ + NADH  (cytosol)
   Genes: 0000000.0.peg.2054 [g256]

12. glycerol kinase, EC 2.1.4.1
   ATP + Glycerol → ADP + Glycerol 3-phosphate + H+  (cytosol)
   Genes: 0000000.0.peg.2031 [g262]

13. glycerol-3-phosphate dehydrogenase (NADP), EC 1.1.1.94
   Glycerol 3-phosphate + NADP+ ⇌ Dihydroxyacetone phosphate + H+ + NADPH  (cytosol)
   Genes: 0000000.0.peg.1673 [g209]

14. L-fuculose 1-phosphate aldolase, EC 4.1.2.17
   L-Fuculose 1-phosphate ⇌ Dihydroxyacetone phosphate + (S)-lactaldehyde  (cytosol)
   Genes: 0000000.0.peg.792 [g181]

15. Rhamnulose-1-phosphate aldolase, EC 4.1.2.19
   L-Rhamnulose 1-phosphate ⇌ Dihydroxyacetone phosphate + (S)-lactaldehyde  (cytosol)
   Genes: 0000000.0.peg.1965 [g438]

16. lactaldehyde dehydrogenase, EC 1.2.1.21
   H2O + (S)-lactaldehyde + NAD+ → 2 H+ + (S)-lactate + NADH  (cytosol)
   Genes: 0000000.0.peg.1650 [g324]

17. lacaldehyde reductase (S-propane-1,2-diol forming), EC 1.1.1.77
   H+ + (S)-lactaldehyde + NADH ⇌ (S)-propane-1,2-diol + NAD+  (cytosol)
   Genes: 0000000.0.peg.791 [g325]

18. altronate hydrolase, EC 4.2.1.7
   D-Altronate → 2-Dehydro-3-deoxy-D-gluconate + H2O  (cytosol)
   Genes: 0000000.0.peg.1049 [g69] or 0000000.0.peg.466 [g70]

19. 2-dehydro-3-deoxygluconokinase, EC 2.7.1.178, 2.7.1.45
   2-Dehydro-3-deoxy-D-gluconate + ATP → 2-Dehydro-3-deoxy-D-gluconate 6-phosphate + ADP + H+  (cytosol)
   Genes: 0000000.0.peg.1580 [g142]

20. Amylomaltase (maltotriose), EC 2.4.1.25
   Maltose + maltotriose → D-glucose + Maltotetraose  (cytosol)
   Genes: 0000000.0.peg.1464 [g71]

21. xylose isomerase, EC 5.3.1.5
   D-glucose ⇌ D-Fructose  (cytosol)
   Genes: 0000000.0.peg.1626 [g530]

22. hexokinase (D-fructose:ATP), EC 2.7.1.1
   ATP + D-Fructose → ADP + D-Fructose 6-phosphate + H+  (cytosol)
   Genes: 0000000.0.peg.1942 [g285]

23. mannitol-1-phosphate 5-dehydrogenase, EC 1.1.1.17
   D-Mannitol 1-phosphate + NAD+ ⇌ D-Fructose 6-phosphate + H+ + NADH  (cytosol)
   Genes: 0000000.0.peg.1664 [g335]

24. sorbitol-6-phosphate dehydrogenase, EC 1.1.1.140
   NAD+ + D-Sorbitol 6-phosphate ⇌ D-Fructose 6-phosphate + H+ + NADH  (cytosol)
   Genes: 0000000.0.peg.684 [g452]

25. Amylomaltase (maltotetraose), EC 2.4.1.25
   Maltose + Maltotetraose → D-glucose + maltopentaose  (cytosol)
   Genes: 0000000.0.peg.1464 [g71]

26. Amylomaltase (maltopentaose), EC 2.4.1.25
   Maltose + maltopentaose → D-glucose + Maltohexaose  (cytosol)
   Genes: 0000000.0.peg.1464 [g71]

27. Amylomaltase (maltohexaose), EC 2.4.1.25
   Maltose + Maltohexaose → D-glucose + maltoheptaose  (cytosol)
   Genes: 0000000.0.peg.1464 [g71]

28. Maltodextrin phosphorylase (maltoheptaose), EC 2.4.1.1
   maltoheptaose + phosphate ⇌ D-Glucose 1-phosphate + Maltohexaose  (cytosol)
   Genes: 0000000.0.peg.1465 [g228]

29. Maltodextrin phosphorylase (maltopentaose), EC 2.4.1.1
   maltopentaose + phosphate ⇌ D-Glucose 1-phosphate + Maltotetraose  (cytosol)
   Genes: 0000000.0.peg.1465 [g228]

30. Maltodextrin phosphorylase (maltohexaose), EC 2.4.1.1
   Maltohexaose + phosphate ⇌ D-Glucose 1-phosphate + maltopentaose  (cytosol)
   Genes: 0000000.0.peg.1465 [g228]

31. L-arabinose isomerase, EC 5.3.1.4
   L-arabinose ⇌ L-Ribulose  (cytosol)
   Genes: 0000000.0.peg.142 [g79]

32. L-ribulokinase (L-ribulose), EC 2.7.1.16
   ATP + L-Ribulose → ADP + H+ + L-Ribulose 5-phosphate  (cytosol)
   Genes: 0000000.0.peg.143 [g429]

33. L-ribulose-phosphate 4-epimerase, EC 5.1.3.4
   L-Ribulose 5-phosphate ⇌ D-xylulose 5-phosphate(2-)  (cytosol)
   Genes: 0000000.0.peg.141 [g430] or 0000000.0.peg.1644 [g431]

34. L-ascorbate 6-phosphate lactonase, EC 3.1.1.-
   L-ascorbate-6-phosphate + H2O → 3-keto-L-gulonate-6-phosphate + H+  (cytosol)
   Genes: 0000000.0.peg.478 [g89]

35. 3-keto-L-gulonate 6-phosphate decarboxylase, EC 4.1.1.85
   3-keto-L-gulonate-6-phosphate + H+ → CO2 + L-Xylulose 5-phosphate  (cytosol)
   Genes: 0000000.0.peg.482 [g320]

36. 6-phospho-beta-glucosidase, EC 3.2.1.86
   6-Phospho-beta-D-glucosyl-(1,4)-D-glucose + H2O → D-Glucose 6-phosphate + D-glucose  (cytosol)
   Genes: 0000000.0.peg.1250 [g13] or 0000000.0.peg.1796 [g14]

37. 2,5-diketo-D-gluconate reductase, EC 1.1.1.346
   2,5-diketo-D-gluconate + H+ + NADPH → 2-Dehydro-L-gulonate + NADP+  (cytosol)
   Genes: 0000000.0.peg.970 [g155]

38. 2,3 dioxo-L-gulonate reductase, EC 1.1.1.-
   (4R,5S)-4,5,6-trihydroxy-2,3-dioxohexanoate + H+ + NADH → 3-dehydro-L-gulonate + NAD+  (cytosol)
   Genes: 0000000.0.peg.1636 [g6]

39. Deoxyribokinase, EC 2.7.1.15
   ATP + 2-deoxy-D-ribose → 2-deoxy-D-ribose 5-phosphate(2-) + ADP + H+  (cytosol)
   Genes: 0000000.0.peg.1829 [g159]

40. L-fucose isomerase, EC 5.3.1.25
   L-fucose ⇌ L-fuculose  (cytosol)
   Genes: 0000000.0.peg.794 [g179]

41. L-fuculokinase, EC 2.7.1.51
   ATP + L-fuculose → ADP + L-Fuculose 1-phosphate + H+  (cytosol)
   Genes: 0000000.0.peg.795 [g180]

42. galactarate dehydratase, EC 4.2.1.42
   D-Galactarate → 5-Dehydro-4-deoxy-D-glucarate + H2O  (cytosol)
   Genes: 0000000.0.peg.1080 [g214]

43. 5-dehydro-4-deoxyglucarate aldolase, EC 4.1.2.20
   5-Dehydro-4-deoxy-D-glucarate → 2-Hydroxy-3-oxopropanoate + pyruvate  (cytosol)
   Genes: 0000000.0.peg.1083 [g3]

44. hydroxypyruvate isomerase, EC 5.3.1.22
   3-hydroxypyruvate ⇌ 2-Hydroxy-3-oxopropanoate  (cytosol)
   Genes: 0000000.0.peg.719 [g288]

45. tartronate semialdehyde reductase, EC 1.1.1.60
   2-Hydroxy-3-oxopropanoate + H+ + NADH ⇌ D-glycerate + NAD+  (cytosol)
   Genes: 0000000.0.peg.1084 [g509]

46. galactonate dehydratase, EC 4.2.1.6
   D-Galactonate → 2-Dehydro-3-deoxy-D-galactonate + H2O  (cytosol)
   Genes: 0000000.0.peg.1768 [g215]

47. 2-dehydro-3-deoxygalactonokinase, EC 2.7.1.58
   2-Dehydro-3-deoxy-D-galactonate + ATP → 2-Dehydro-3-deoxy-D-galactonate 6-phosphate + ADP + H+  (cytosol)
   Genes: 0000000.0.peg.1770 [g140]

48. a-galactosidase (melibiose), EC 3.2.1.22
   H2O + Melibiose → D-Galactose + D-glucose  (cytosol)
   Genes: 0000000.0.peg.401 [g218]

49. glucarate dehydratase, EC 4.2.1.40
   D-glucarate(2-) → 5-Dehydro-4-deoxy-D-glucarate + H2O  (cytosol)
   Genes: 0000000.0.peg.778 [g230] and 0000000.0.peg.779 [g231]

50. gluconokinase, EC 2.7.1.12
   ATP + D-gluconate → 6-Phospho-D-gluconate + ADP + H+  (cytosol)
   Genes: 0000000.0.peg.1485 [g266]

51. glucuronate isomerase (D-glucuronate), EC 5.3.1.12
   D-glucuronate ⇌ D-Fructuronate  (cytosol)
   Genes: 0000000.0.peg.1050 [g277]

52. Mannonate oxidoreductase, EC 1.1.1.57
   D-Mannonate + NAD+ ⇌ D-Fructuronate + H+ + NADH  (cytosol)
   Genes: 0000000.0.peg.9 [g343]

53. glucuronate isomerase (D-galacturonate), EC 5.3.1.12
   D-Galacturonate ⇌ D-Tagaturonate  (cytosol)
   Genes: 0000000.0.peg.1050 [g277]

54. 3-hydroxyadipyl-CoA dehydrogenase (NADH), EC 1.1.1.35
   (3S)-3-Hydroxyadipyl-CoA + NAD+ → H+ + NADH + 3-Oxoadipyl-CoA  (cytosol)
   Genes: 0000000.0.peg.1910 [g8]

55. 2-methylisocitrate dehydratase, EC 4.2.1.99
   (Z)-but-2-ene-1,2,3-tricarboxylate + H2O ⇌ (2S,3R)-3-hydroxybutane-1,2,3-tricarboxylate  (cytosol)
   Genes: 0000000.0.peg.198 [g40]

56. Methylmalonyl-CoA decarboxylase, EC 4.1.1.9
   H+ + (S)-methylmalonyl-CoA(5-) → CO2 + Propanoyl-CoA  (cytosol)
   Genes: 0000000.0.peg.1267 [g356]

57. D-mannonate hydrolyase, EC 4.2.1.8
   D-Mannonate → 2-Dehydro-3-deoxy-D-gluconate + H2O  (cytosol)
   Genes: 0000000.0.peg.8 [g359]

58. 2-Oxobutanoate formate lyase, EC 2.3.1.54
   2-Oxobutanoate + CoA → Formate + Propanoyl-CoA  (cytosol)
   Genes: 0000000.0.peg.1071 [g378] or 0000000.0.peg.1071 [g378] or 0000000.0.peg.2059 [g379]

59. Phosphofructokinase, EC 2.7.1.11
   ATP + D-Tagatose 6-phosphate → ADP + H+ + D-Tagatose 1,6-biphosphate  (cytosol)
   Genes: 0000000.0.peg.2020 [g391]

60. Phosphoglycolate phosphatase, EC 3.1.3.18
   2-phosphonatoglycolate(3-) + H2O → glycolate + phosphate  (cytosol)
   Genes: 0000000.0.peg.1428 [g397]

61. Glycolate oxidase, EC 1.1.3.15
   glycolate + Ubiquinone-8 → glyoxylate + Ubiquinol-8  (cytosol)
   Genes: 0000000.0.peg.940 [g259] and 0000000.0.peg.941 [g260] and 0000000.0.peg.942 [g258]

62. Glycolate oxidase, EC 1.1.3.15
   glycolate + Menaquinone 8 → glyoxylate + Menaquinol 8  (cytosol)
   Genes: 0000000.0.peg.940 [g259] and 0000000.0.peg.941 [g260] and 0000000.0.peg.942 [g258]

63. Glycolate oxidase, EC 1.1.3.15
   2-Demethylmenaquinone 8 + glycolate → 2-Demethylmenaquinol 8 + glyoxylate  (cytosol)
   Genes: 0000000.0.peg.940 [g259] and 0000000.0.peg.941 [g260] and 0000000.0.peg.942 [g258]

64. Propionate kinase, EC 2.7.2.1
   ADP + Propanoyl phosphate ⇌ ATP + propionate  (cytosol)
   Genes: 0000000.0.peg.1072 [g33] or 0000000.0.peg.1072 [g33]

65. acetate-CoA ligase (ADP-forming), EC 6.2.1.13
   ATP + CoA + propionate → ADP + phosphate + Propanoyl-CoA  (cytosol)
   Genes: 0000000.0.peg.347 [g23]

66. L-rhamnose isomerase, EC 5.3.1.14
   L-Rhamnose ⇌ L-Rhamnulose  (cytosol)
   Genes: 0000000.0.peg.1966 [g435]

67. rhamnulokinase, EC 2.7.1.5
   ATP + L-Rhamnulose → ADP + H+ + L-Rhamnulose 1-phosphate  (cytosol)
   Genes: 0000000.0.peg.1967 [g436]

68. L(+)-tartrate dehydratase, EC 4.2.1.32
   L-tartrate → H2O + Oxaloacetate  (cytosol)
   Genes: 0000000.0.peg.1017 [g476] and 0000000.0.peg.1018 [g477]

69. trehalose-6-phosphate hydrolase, EC 3.2.1.93
   H2O + alpha,alpha-Trehalose 6-phosphate → D-Glucose 6-phosphate + D-glucose  (cytosol)
   Genes: 0000000.0.peg.524 [g503]

70. alpha,alpha-trehalase, EC 3.2.1.28
   H2O + Trehalose → 2 D-glucose  (cytosol)
   Genes: 0000000.0.peg.1572 [g504]

71. xylose isomerase, EC 5.3.1.5
   aldehydo-D-xylose ⇌ D-xylulose  (cytosol)
   Genes: 0000000.0.peg.1626 [g530]

72. xylulokinase, EC 2.7.1.17
   ATP + D-xylulose → ADP + H+ + D-xylulose 5-phosphate(2-)  (cytosol)
   Genes: 0000000.0.peg.1625 [g531]

Genes: 0000000.0.peg.1138, 0000000.0.peg.586, 0000000.0.peg.1250, 0000000.0.peg.1796, 0000000.0.peg.347, 0000000.0.peg.1163, 0000000.0.peg.875, 0000000.0.peg.106, 0000000.0.peg.1651, 0000000.0.peg.549, 0000000.0.peg.1049, 0000000.0.peg.466, 0000000.0.peg.1464, 0000000.0.peg.1161, 0000000.0.peg.1160, 0000000.0.peg.874, 0000000.0.peg.142, 0000000.0.peg.478, 0000000.0.peg.1770, 0000000.0.peg.1580, 0000000.0.peg.1769, 0000000.0.peg.970, 0000000.0.peg.1636, 0000000.0.peg.1829, 0000000.0.peg.794, 0000000.0.peg.795, 0000000.0.peg.792, 0000000.0.peg.1673, 0000000.0.peg.1080, 0000000.0.peg.1768, 0000000.0.peg.401, 0000000.0.peg.1083, 0000000.0.peg.778, 0000000.0.peg.779, 0000000.0.peg.2054, 0000000.0.peg.940, 0000000.0.peg.941, 0000000.0.peg.942, 0000000.0.peg.2031, 0000000.0.peg.1485, 0000000.0.peg.1050, 0000000.0.peg.1910, 0000000.0.peg.1942, 0000000.0.peg.719, 0000000.0.peg.482, 0000000.0.peg.1650, 0000000.0.peg.791, 0000000.0.peg.1664, 0000000.0.peg.9, 0000000.0.peg.198, 0000000.0.peg.1465, 0000000.0.peg.1267, 0000000.0.peg.8, 0000000.0.peg.1071, 0000000.0.peg.2059, 0000000.0.peg.2020, 0000000.0.peg.1428, 0000000.0.peg.1072, 0000000.0.peg.59, 0000000.0.peg.143, 0000000.0.peg.141, 0000000.0.peg.1644, 0000000.0.peg.1966, 0000000.0.peg.1967, 0000000.0.peg.1965, 0000000.0.peg.684, 0000000.0.peg.1017, 0000000.0.peg.1018, 0000000.0.peg.524, 0000000.0.peg.1572, 0000000.0.peg.1084, 0000000.0.peg.1626, 0000000.0.peg.1625

Subsystem: Alternate Carbon Metabolism